A KEGG organism pathway
Organism: Wolinella succinogenes (Prokaryotes > Bacteria > Campylobacterota > Wolinella)
Genes are placed on KEGG's reference pathway by orthology. The organism may not use every step.

## Reaction sequence 1
Step 1: D-Fructose 6-phosphate => D-Glucosamine 6-phosphate. L-Glutamine + D-Fructose 6-phosphate <=> L-Glutamate + D-Glucosamine 6-phosphate (R00768, EC 2.6.1.16). Catalysed by glutamine---fructose-6-phosphate transaminase (isomerizing): GLMS (WS0022).
Step 2: D-Glucosamine 6-phosphate => alpha-D-Glucosamine 1-phosphate. alpha-D-Glucosamine 1-phosphate <=> D-Glucosamine 6-phosphate (R02060, EC 5.4.2.10). Catalysed by phosphoglucosamine mutase: WS0818.
Step 3: alpha-D-Glucosamine 1-phosphate => N-Acetyl-alpha-D-glucosamine 1-phosphate. Acetyl-CoA + alpha-D-Glucosamine 1-phosphate <=> CoA + N-Acetyl-alpha-D-glucosamine 1-phosphate (R05332, EC 2.3.1.157). Catalysed by bifunctional UDP-N-acetylglucosamine pyrophosphorylase / glucosamine-1-phosphate N-acetyltransferase: WS2089.
Step 4: N-Acetyl-alpha-D-glucosamine 1-phosphate => UDP-N-acetyl-alpha-D-glucosamine. UTP + N-Acetyl-alpha-D-glucosamine 1-phosphate <=> Diphosphate + UDP-N-acetyl-alpha-D-glucosamine (R00416, EC 2.7.7.23). Catalysed by bifunctional UDP-N-acetylglucosamine pyrophosphorylase / glucosamine-1-phosphate N-acetyltransferase: WS2089.
Step 5: UDP-N-acetyl-alpha-D-glucosamine => UDP-N-acetyl-3-(1-carboxyvinyl)-D-glucosamine. Phosphoenolpyruvate + UDP-N-acetyl-alpha-D-glucosamine <=> UDP-N-acetyl-3-(1-carboxyvinyl)-D-glucosamine + Orthophosphate (R00660, EC 2.5.1.7). Catalysed by UDP-N-acetylglucosamine 1-carboxyvinyltransferase: MURA (WS0342).
Step 6: UDP-N-acetyl-3-(1-carboxyvinyl)-D-glucosamine => UDP-N-acetylmuramate. UDP-N-acetylmuramate + NAD+ <=> UDP-N-acetyl-3-(1-carboxyvinyl)-D-glucosamine + NADH + H+ (R03191, EC 1.3.1.98). Catalysed by UDP-N-acetylmuramate dehydrogenase: MURB (WS1488). Alternatively: UDP-N-acetylmuramate + NADP+ <=> UDP-N-acetyl-3-(1-carboxyvinyl)-D-glucosamine + NADPH + H+ (R03192, EC 1.3.1.98). Catalysed by UDP-N-acetylmuramate dehydrogenase: MURB.

## Reaction sequence 2
Step 1: UDP-N-acetyl-alpha-D-glucosamine => UDP-2-acetamido-2,6-dideoxy-beta-L-arabino-hexos-4-ulose. UDP-N-acetyl-alpha-D-glucosamine <=> UDP-2-acetamido-2,6-dideoxy-beta-L-arabino-hexos-4-ulose + H2O (R09697, EC 4.2.1.115). Catalysed by UDP-N-acetylglucosamine 4,6-dehydratase: WS2061.
Step 2: UDP-2-acetamido-2,6-dideoxy-beta-L-arabino-hexos-4-ulose => UDP-4-amino-4,6-dideoxy-N-acetyl-beta-L-altrosamine. UDP-4-amino-4,6-dideoxy-N-acetyl-beta-L-altrosamine + 2-Oxoglutarate <=> UDP-2-acetamido-2,6-dideoxy-beta-L-arabino-hexos-4-ulose + L-Glutamate (R09825, EC 2.6.1.92). Catalysed by UDP-4-amino-4,6-dideoxy-L-N-acetyl-beta-L-altrosamine transaminase: WS1076.
Step 3: UDP-4-amino-4,6-dideoxy-N-acetyl-beta-L-altrosamine => UDP-2,4-bis(acetamido)-2,4,6-trideoxy-beta-L-altropyranose. UDP-4-amino-4,6-dideoxy-N-acetyl-beta-L-altrosamine + Acetyl-CoA <=> UDP-2,4-bis(acetamido)-2,4,6-trideoxy-beta-L-altropyranose + CoA (R09842, EC 2.3.1.202). Catalysed by UDP-4-amino-4,6-dideoxy-N-acetyl-beta-L-altrosamine N-acetyltransferase: WS2108.
Step 4: UDP-2,4-bis(acetamido)-2,4,6-trideoxy-beta-L-altropyranose => 2,4-Bis(acetamido)-2,4,6-trideoxy-beta-L-altropyranose. UDP-2,4-bis(acetamido)-2,4,6-trideoxy-beta-L-altropyranose + H2O <=> 2,4-Bis(acetamido)-2,4,6-trideoxy-beta-L-altropyranose + UDP (R09834, EC 3.6.1.57). Catalysed by UDP-2,4-diacetamido-2,4,6-trideoxy-beta-L-altropyranose hydrolase: WS2107.
Step 5: 2,4-Bis(acetamido)-2,4,6-trideoxy-beta-L-altropyranose => Pseudaminic acid. 2,4-Bis(acetamido)-2,4,6-trideoxy-beta-L-altropyranose + Phosphoenolpyruvate + H2O <=> Pseudaminic acid + Orthophosphate (R09841, EC 2.5.1.97). Catalysed by pseudaminic acid synthase: WS2109.
Step 6: Pseudaminic acid => CMP-pseudaminic acid. Pseudaminic acid + CTP <=> CMP-pseudaminic acid + Diphosphate (R09843, EC 2.7.7.81). Catalysed by pseudaminic acid cytidylyltransferase: WS2106.

## Reaction sequence 3
Step 1: Sedoheptulose 7-phosphate <=> D-glycero-beta-D-manno-Heptose 7-phosphate (R05645, EC 5.3.1.28). Catalysed by D-sedoheptulose 7-phosphate isomerase: GMHA (WS0681).
Step 2: D-glycero-beta-D-manno-Heptose 7-phosphate => D-glycero-beta-D-manno-Heptose 1,7-bisphosphate. ATP + D-glycero-beta-D-manno-Heptose 7-phosphate <=> ADP + D-glycero-beta-D-manno-Heptose 1,7-bisphosphate (R05646, EC 2.7.1.167). Catalysed by D-beta-D-heptose 7-phosphate kinase / D-beta-D-heptose 1-phosphate adenosyltransferase: WAAE (WS0680).
Step 3: D-glycero-beta-D-manno-Heptose 1,7-bisphosphate => D-glycero-beta-D-manno-Heptose 1-phosphate. D-glycero-beta-D-manno-Heptose 1,7-bisphosphate + H2O <=> D-glycero-beta-D-manno-Heptose 1-phosphate + Orthophosphate (R05647, EC 3.1.3.82). Catalysed by D-glycero-D-manno-heptose 1,7-bisphosphate phosphatase: WS0678.
Step 4: D-glycero-beta-D-manno-Heptose 1-phosphate => ADP-D-glycero-beta-D-manno-heptose. ATP + D-glycero-beta-D-manno-Heptose 1-phosphate <=> Diphosphate + ADP-D-glycero-beta-D-manno-heptose (R05644, EC 2.7.7.70). Catalysed by D-beta-D-heptose 7-phosphate kinase / D-beta-D-heptose 1-phosphate adenosyltransferase: WAAE.
Step 5: ADP-D-glycero-beta-D-manno-heptose <=> ADP-L-glycero-beta-D-manno-heptose (R05176, EC 5.1.3.20). Catalysed by ADP-L-glycero-D-manno-heptose 6-epimerase: GMHD (WS0679).

## Reaction sequence 4
Step 1: UDP-N-acetyl-alpha-D-glucosamine => UDP-N-acetyl-2-amino-2-deoxy-D-glucuronate. UDP-N-acetyl-alpha-D-glucosamine + 2 NAD+ + H2O <=> UDP-N-acetyl-2-amino-2-deoxy-D-glucuronate + 2 NADH + 2 H+ (R00421, EC 1.1.1.136). Catalysed by UDP-N-acetyl-D-glucosamine/UDP-N-acetyl-D-galactosamine dehydrogenase: WBGT (WS0054).
Step 2: UDP-N-acetyl-2-amino-2-deoxy-D-glucuronate => UDP-2-acetamido-2-deoxy-alpha-D-ribo-hex-3-uluronate. UDP-N-acetyl-2-amino-2-deoxy-D-glucuronate + NAD+ <=> UDP-2-acetamido-2-deoxy-alpha-D-ribo-hex-3-uluronate + NADH + H+ (R10140, EC 1.1.1.335). Catalysed by UDP-N-acetyl-2-amino-2-deoxyglucuronate dehydrogenase: WBPB (WS2188).
Step 3: UDP-2-acetamido-2-deoxy-alpha-D-ribo-hex-3-uluronate => UDP-2-acetamido-3-amino-2,3-dideoxy-alpha-D-glucuronate. UDP-2-acetamido-2-deoxy-alpha-D-ribo-hex-3-uluronate + L-Glutamate <=> UDP-2-acetamido-3-amino-2,3-dideoxy-alpha-D-glucuronate + 2-Oxoglutarate (R10141, EC 2.6.1.98). Catalysed by UDP-2-acetamido-2-deoxy-ribo-hexuluronate aminotransferase: WLBC (WS2186).
Step 4: UDP-2-acetamido-3-amino-2,3-dideoxy-alpha-D-glucuronate => UDP-2,3-diacetamido-2,3-dideoxy-alpha-D-glucuronate. Acetyl-CoA + UDP-2-acetamido-3-amino-2,3-dideoxy-alpha-D-glucuronate <=> CoA + UDP-2,3-diacetamido-2,3-dideoxy-alpha-D-glucuronate (R10100, EC 2.3.1.201). Catalysed by UDP-2-acetamido-3-amino-2,3-dideoxy-glucuronate N-acetyltransferase: WBPD (WS2187).
Step 5: UDP-2,3-diacetamido-2,3-dideoxy-alpha-D-glucuronate <=> UDP-2,3-diacetamido-2,3-dideoxy-alpha-D-mannuronate (R09600, EC 5.1.3.23). Catalysed by UDP-GlcNAc3NAcA epimerase: WBPI (WS2189).

## Reaction sequence 5
Step 1: D-Ribulose 5-phosphate => D-Arabinose 5-phosphate. D-Arabinose 5-phosphate <=> D-Ribulose 5-phosphate (R01530, EC 5.3.1.13). Catalysed by arabinose-5-phosphate isomerase: WS0067.
Step 2: D-Arabinose 5-phosphate => 3-Deoxy-D-manno-octulosonate 8-phosphate. 3-Deoxy-D-manno-octulosonate 8-phosphate + Orthophosphate <=> Phosphoenolpyruvate + D-Arabinose 5-phosphate + H2O (R03254, EC 2.5.1.55). Catalysed by 2-dehydro-3-deoxyphosphooctonate aldolase (KDO 8-P synthase): KDSA (WS0294).
Step 3: 3-Deoxy-D-manno-octulosonate 8-phosphate => 3-Deoxy-D-manno-octulosonate. 3-Deoxy-D-manno-octulosonate 8-phosphate + H2O <=> 3-Deoxy-D-manno-octulosonate + Orthophosphate (R03350, EC 3.1.3.45). Catalysed by 3-deoxy-D-manno-octulosonate 8-phosphate phosphatase (KDO 8-P phosphatase): WS2069.
Step 4: 3-Deoxy-D-manno-octulosonate => CMP-3-deoxy-D-manno-octulosonate. CTP + 3-Deoxy-D-manno-octulosonate <=> Diphosphate + CMP-3-deoxy-D-manno-octulosonate (R03351, EC 2.7.7.38). Catalysed by 3-deoxy-manno-octulosonate cytidylyltransferase (CMP-KDO synthetase): kdsB (WS1917).

## Reaction sequence 6
Step 1: UDP-glucose => UDP-glucuronate. UDP-glucose + H2O + 2 NAD+ <=> UDP-glucuronate + 2 NADH + 2 H+ (R00286, EC 1.1.1.22). Catalysed by UDPglucose 6-dehydrogenase: WS0583.
Step 2: UDP-glucuronate <=> UDP-D-galacturonate (R01385, EC 5.1.3.6). Catalysed by UDP-glucuronate 4-epimerase: WCFX (WS0025).

## Reaction sequence 7 (genes listed for only part of it)
Step 1: alpha-D-Glucose => alpha-D-Glucose 6-phosphate. Reaction R01786 or R02189. No gene is listed for this step.
Step 2: alpha-D-Glucose 6-phosphate => D-Glucose 1-phosphate. D-Glucose 1-phosphate <=> alpha-D-Glucose 6-phosphate (R00959, EC 5.4.2.2). Catalysed by phosphomannomutase / phosphoglucomutase: WS2001.
Step 3: D-Glucose 1-phosphate => UDP-glucose. UTP + D-Glucose 1-phosphate <=> Diphosphate + UDP-glucose (R00289, EC 2.7.7.9). Catalysed by UTP--glucose-1-phosphate uridylyltransferase: GALU (WS0340).

## Reaction sequence 8 (genes listed for only part of it)
Step 1: Sedoheptulose 7-phosphate <=> D-glycero-alpha-D-manno-Heptose 7-phosphate (R09769, EC 5.3.1.28). Catalysed by D-sedoheptulose 7-phosphate isomerase: GMHA.
Step 2: D-glycero-alpha-D-manno-Heptose 7-phosphate => D-glycero-alpha-D-manno-Heptose 1,7-bisphosphate. Reaction R09770. No gene is listed for this step.
Step 3: D-glycero-alpha-D-manno-Heptose 1,7-bisphosphate => D-glycero-alpha-D-manno-Heptose 1-phosphate. D-glycero-alpha-D-manno-Heptose 1,7-bisphosphate + H2O <=> D-glycero-alpha-D-manno-Heptose 1-phosphate + Orthophosphate (R09771, EC 3.1.3.83). Catalysed by D-glycero-D-manno-heptose 1,7-bisphosphate phosphatase: WS0678.
Step 4: D-glycero-alpha-D-manno-Heptose 1-phosphate => GDP-D-glycero-alpha-D-manno-heptose. Reaction R09772. No gene is listed for this step.

## Reaction sequence 9 (genes listed for only part of it)
Step 1: UDP-N-acetyl-alpha-D-glucosamine => UDP-2-acetamido-4-dehydro-2,6-dideoxyglucose. UDP-N-acetyl-alpha-D-glucosamine <=> UDP-2-acetamido-4-dehydro-2,6-dideoxyglucose + H2O (R10266, EC 4.2.1.135). Catalysed by UDP-N-acetylglucosamine 4,6-dehydratase: PGLF (WS0036).
Step 2: UDP-2-acetamido-4-dehydro-2,6-dideoxyglucose => UDP-2-acetamido-4-amino-2,4,6-trideoxy-alpha-D-glucose. UDP-2-acetamido-4-amino-2,4,6-trideoxy-alpha-D-glucose + 2-Oxoglutarate <=> UDP-2-acetamido-4-dehydro-2,6-dideoxyglucose + L-Glutamate (R04529, EC 2.6.1.34). Catalysed by UDP-N-acetylbacillosamine transaminase: wlaK (WS0037).
Step 3: UDP-2-acetamido-4-amino-2,4,6-trideoxy-alpha-D-glucose => UDP-N,N'-diacetylbacillosamine. Reaction R10099. No gene is listed for this step.

## Further reactions
* D-Mannose 6-phosphate <=> D-Mannose 1-phosphate (R01818, EC 5.4.2.8). Catalysed by phosphomannomutase / phosphoglucomutase: WS2001.
* UDP-N-acetyl-D-galactosamine => UDP-N-acetyl-D-galactosaminuronic acid. UDP-N-acetyl-D-galactosamine + 2 NAD+ + H2O <=> UDP-N-acetyl-D-galactosaminuronic acid + 2 NADH + 2 H+ (R06894, EC 1.1.1.-). Catalysed by UDP-N-acetyl-D-glucosamine/UDP-N-acetyl-D-galactosamine dehydrogenase: WBGT.
* alpha-D-Glucose 6-phosphate <=> D-Fructose 6-phosphate (R13199, EC 5.3.1.9). Catalysed by glucose-6-phosphate isomerase: WS1027.

The pathway described above: Biosynthesis of nucleotide sugars - Wolinella succinogenes
KEGG pathway wsu01250
Class: Pathway map

## Modules complete in this genome
* CMP-KDO biosynthesis, ribulose-5P => CMP-KDO (M00063)
* ADP-LDmanHep biosynthesis, sedoheptulose-7P => ADP-LDmanHep (M00064)
* UDP-GlcNAc biosynthesis, prokaryotes, Fru-6P => UDP-GlcNAc (M00909)
* UDP-MurNAc biosynthesis, Fru-6P => UDP-MurNAc (M00995)
* UDP-GlcA/GalA biosynthesis, UDP-Glc => UDP-GlcA => UDP-GalA (M00999)
* UDP-ManNAc3NAcA biosynthesis, UDP-GlcNAc => UDP-ManNAc3NAcA (M01035)
* CMP-Pse5Ac7Ac biosynthesis, UDP-GlcNAc => CMP-Pse5Ac7Ac (M01007)
